iJN1462 (nk17111025-hub/ATCC23270-GEM): Propanoate metabolism
Organism: Pseudomonas putida KT2440
3 reactions and 3 genes.
The model file names no subsystems; reactions are grouped by the subsystem or pathway that their identifiers have in BiGG, VMH, KEGG or MetaCyc, so a group may be only a fragment of its pathway.

- Acetoacetate + ATP + Coenzyme_A → Acetoacetyl_CoA + AMP + Diphosphate in the cytosol. acetoacetyl CoA synthetase (EC 6.2.1.16), encoded by aacs [PP_3071].
- ATP + Coenzyme_A + Propionate n C30 → AMP + Propanoyl_CoA + Diphosphate in the cytosol. acetyl CoA synthase propionate (EC 6.2.1.17), encoded by prpE [PP_2351].
- Coenzyme_A + S Methylmalonate semialdehyde + NAD+ → CO2 + Nicotinamide adenine dinucleotide reduced + Propanoyl_CoA in the cytosol. S Methylmalonate semialdehydeNAD oxidoreductase CoA propanoylating (EC 1.2.1.27), encoded by mmsA-II [PP_4667].

Genes: aacs, prpE, mmsA-II